One subsystem of Mergem of draft translated to metanetx (mergem v1.1.0) (natJimenez/eukaryo_methods), a genome-scale metabolic model of an organism or community that the file does not name: 3 reactions and 7 genes.
The model file names no subsystems; reactions are grouped by the subsystem or pathway that their identifiers have in BiGG, VMH, KEGG or MetaCyc, so a group may be only a fragment of its pathway.

reaction | equation | compartment | EC | gene rule | PMID
argininosuccinate lyase | L-arginino-succinate <=> fumarate + L-arginine | cytosol | - | gp_EGW__ONE____TWO____SIX____SIX____SIX______FOUR____SIX______ONE__ | -
nitric oxide synthase | 2 L-arginine + 3 NADPH + H+ + 4 oxygen => 2 L-citrulline + 2 nitric oxide + 3 NADP+ + 4 H2O | cytosol | - | gp_EGW__ONE____TWO____EIGHT____NINE____SIX______FOUR____SIX______ONE__ or gp_EGV__NINE____FOUR____THREE____FIVE____ZERO______FOUR____SIX______ONE__ or gp_EGV__NINE____THREE____ONE____THREE____SIX______FOUR____SIX______ONE__ or gp_EGV__NINE____ONE____SEVEN____NINE____ZERO______FOUR____SIX______ONE__ | -
argininosuccinate synthase | L-aspartate + L-citrulline + ATP => H+ + L-arginino-succinate + diphosphate + AMP | cytosol | - | gp_EGW__ONE____FOUR____FIVE____EIGHT____SIX______FOUR____SIX______ONE__ or gp_EGW__ONE____FOUR____ZERO____SIX____ZERO______FOUR____SIX______ONE__ | -

Genes: gp_EGW__ONE____TWO____SIX____SIX____SIX______FOUR____SIX______ONE__, gp_EGW__ONE____FOUR____FIVE____EIGHT____SIX______FOUR____SIX______ONE__, gp_EGW__ONE____FOUR____ZERO____SIX____ZERO______FOUR____SIX______ONE__, gp_EGW__ONE____TWO____EIGHT____NINE____SIX______FOUR____SIX______ONE__, gp_EGV__NINE____FOUR____THREE____FIVE____ZERO______FOUR____SIX______ONE__, gp_EGV__NINE____THREE____ONE____THREE____SIX______FOUR____SIX______ONE__, gp_EGV__NINE____ONE____SEVEN____NINE____ZERO______FOUR____SIX______ONE__

Subsystem: nitric oxide biosynthesis II (mammals)